One subsystem of gapseq_com (YunliEricHsieh/IMIC), a genome-scale metabolic model of an organism or community that the file does not name: 16 reactions and 18 genes.
The model file names no subsystems; reactions are grouped by the subsystem or pathway that their identifiers have in BiGG, VMH, KEGG or MetaCyc, so a group may be only a fragment of its pathway.

1. 4-hydroxybenzaldehyde:NAD+ oxidoreductase
   p-Hydroxybenzaldehyde-c0 + NAD-c0 + H2O-c0 → 2 H+-c0 + NADH-c0 + 4-Hydroxybenzoate-c0  (c 8)
   Genes: HLX50_23620

2. 4-hydroxybenzaldehyde:NAD+ oxidoreductase
   2 H+-c0 + NADH-c0 + 4-Hydroxybenzoate-c0 → p-Hydroxybenzaldehyde-c0 + NAD-c0 + H2O-c0  (c 8)
   Genes: (HLX50_04115 or HLX50_09800) and HLX50_04855

3. Benzaldehyde:NAD+ oxidoreductase
   Benzaldehyde-c0 + NAD-c0 + H2O-c0 → 2 H+-c0 + NADH-c0 + Benzoate-c0  (c 8)
   Genes: HLX50_19120

4. Benzaldehyde:NAD+ oxidoreductase
   2 H+-c0 + NADH-c0 + Benzoate-c0 → Benzaldehyde-c0 + NAD-c0 + H2O-c0  (c 8)
   Genes: HLX50_04535

5. Phenylethylalcohol:NAD+ oxidoreductase
   2-phenylethanol-c0 + NAD-c0 → H+-c0 + NADH-c0 + alpha-Tolualdehyde-c0  (c 8)
   Genes: HLX50_00920

6. Phenylethylalcohol:NAD+ oxidoreductase
   H+-c0 + NADH-c0 + alpha-Tolualdehyde-c0 → 2-phenylethanol-c0 + NAD-c0  (c 8)
   Genes: HLX50_20835

7. 4-Hydroxyphenylethanol:NAD+ oxidoreductase
   Tyrosol-c0 + NAD-c0 → H+-c0 + NADH-c0 + 4-Hydroxyphenylacetaldehyde-c0  (c 8)
   Genes: HLX50_01005

8. 4-Hydroxyphenylethanol:NAD+ oxidoreductase
   H+-c0 + NADH-c0 + 4-Hydroxyphenylacetaldehyde-c0 → Tyrosol-c0 + NAD-c0  (c 8)
   Genes: HLX50_08110

9. 3-hydroxybenzaldehyde:NAD+ oxidoreductase
   3-Hydroxybenzaldehyde-c0 + NAD-c0 + H2O-c0 → 2 H+-c0 + NADH-c0 + 3-Hydroxybenzoate-c0  (c 8)
   Genes: HLX50_10105

10. 3-hydroxybenzaldehyde:NAD+ oxidoreductase
   2 H+-c0 + NADH-c0 + 3-Hydroxybenzoate-c0 → 3-Hydroxybenzaldehyde-c0 + NAD-c0 + H2O-c0  (c 8)
   Genes: HLX50_23170

11. p-Methylbenzaldehyde:NADP+ oxidoreductase
   p-Tolualdehyde-c0 + NADP-c0 + H2O-c0 → 2 H+-c0 + Toluate-c0 + NADPH-c0  (c 8)

12. p-Methylbenzaldehyde:NADP+ oxidoreductase
   2 H+-c0 + Toluate-c0 + NADPH-c0 → p-Tolualdehyde-c0 + NADP-c0 + H2O-c0  (c 8)
   Genes: HLX50_19090

13. R05663
   NADP-c0 + o-Tolualdehyde-c0 + H2O-c0 → 2 H+-c0 + o-Toluate-c0 + NADPH-c0  (c 8)
   Genes: HLX50_05030

14. R05663
   2 H+-c0 + o-Toluate-c0 + NADPH-c0 → NADP-c0 + o-Tolualdehyde-c0 + H2O-c0  (c 8)
   Genes: HLX50_07895 or HLX50_19220

15. R05664
   m-Tolualdehyde-c0 + NADP-c0 + H2O-c0 → 2 H+-c0 + m-toluate-c0 + NADPH-c0  (c 8)
   Genes: HLX50_10095

16. R05664
   2 H+-c0 + m-toluate-c0 + NADPH-c0 → m-Tolualdehyde-c0 + NADP-c0 + H2O-c0  (c 8)
   Genes: HLX50_07855

Subsystem: 1,3-dimethylbenzene degradation to 3-methylbenzoate